Cardiolipin Biosynthesis CL(i-12:0/a-15:0/i-16:0/i-15:0) (SMP0049956, PW050864)

Organism: Homo sapiens
Category: Disease

Summary:
Cardiolipin (CL) is an important component of the inner mitochondrial membrane where it constitutes about 20% of the total lipid composition. It is essential for the optimal function of numerous enzymes that are involved in mitochondrial energy metabolism. (Wikipedia) Cardiolipin biosynthesis occurs mainly in the mitochondria, but there also exists an alternative synthesis route for CDP-diacylglycerol that takes place in the endoplasmic reticulum. This second route may supplement this pathway. All membrane-localized enzymes are coloured dark green in the image. First, dihydroxyacetone phosphate (or glycerone phosphate) from glycolysis is used by the cytosolic enzyme glycerol-3-phosphate dehydrogenase [NAD(+)] to synthesize sn-glycerol 3-phosphate. Second, the mitochondrial outer membrane enzyme glycerol-3-phosphate acyltransferase esterifies an acyl-group to the sn-1 position of sn-glycerol 3-phosphate to form 1-acyl-sn-glycerol 3-phosphate (lysophosphatidic acid or LPA). Third, the enzyme 1-acyl-sn-glycerol-3-phosphate acyltransferase converts LPA into phosphatidic acid (PA or 1,2-diacyl-sn-glycerol 3-phosphate) by esterifying an acyl-group to the sn-2 position of the glycerol backbone. PA is then transferred to the inner mitochondrial membrane to continue cardiolipin synthesis. Fourth, magnesium-dependent phosphatidate cytidylyltransferase catalyzes the conversion of PA into CDP-diacylglycerol. Fifth, CDP-diacylglycerol--glycerol-3-phosphate 3-phosphatidyltransferase synthesizes phosphatidylglycerophosphate (PGP). Sixth, phosphatidylglycerophosphatase and protein-tyrosine phosphatase dephosphorylates PGP to form phosphatidylglycerol (PG). Last, cardiolipin synthase catalyzes the synthesis of cardiolipin by transferring a phosphatidyl group from a second CDP-diacylglycerol to PG. It requires a divalent metal cation cofactor. Newly synthesized cardiolipins undergo remodeling, a process carried out by the enzyme tafazzin. A mutated tafazzin gene disrupts this post-synthetic remodeling and causes Barth syndrome (BTHS), an X-linked human disease (PMID: 16973164). BTHS patients seem to lack acyl specificity and consequently, many potential cardiolipin species can exist (PMID: 16226238).

Reactions and transport:
1. NADH + Dihydroxyacetone phosphate + Hydrogen Ion => NAD + Glycerol 3-phosphate; enzyme: Glycerol-3-phosphate dehydrogenase [NAD(+)], cytoplasmic (GPD1)
2. Isododecanoyl-CoA + Glycerol 3-phosphate => Coenzyme A + LPA(i-12:0/0:0); enzyme: Glycerol-3-phosphate acyltransferase 1, mitochondrial (GPAM)
3. LPA(i-12:0/0:0) + Anteisopentadecanoyl-CoA => Coenzyme A + PA(i-12:0/a-15:0); enzyme: 1-acyl-sn-glycerol-3-phosphate acyltransferase epsilon (AGPAT5)
4. Cytidine triphosphate + PA(i-12:0/a-15:0) => CDP-DG(i-12:0/a-15:0) + Pyrophosphate; enzyme: Phosphatidate cytidylyltransferase 2 (CDS2); EC 2.7.7.41
5. CDP-DG(i-12:0/a-15:0) + Glycerol 3-phosphate => Cytidine monophosphate + PGP(i-12:0/a-15:0); enzyme: CDP-diacylglycerol--glycerol-3-phosphate 3-phosphatidyltransferase, mitochondrial (PGS1); EC 2.7.8.5
6. Water + PGP(i-12:0/a-15:0) => PG(i-12:0/a-15:0) + Phosphate; enzyme: Phosphatidylglycerophosphatase and protein-tyrosine phosphatase 1 (PTPMT1)
7. CDP-DG(i-16:0/i-15:0) + PG(i-12:0/a-15:0) => Cytidine monophosphate + CL(i-12:0/a-15:0/i-16:0/i-15:0); enzyme: Cardiolipin synthase (CRLS1)

Linked pathways:
Glycolysis via Dihydroxyacetone phosphate

Proteins:
Phosphatidate cytidylyltransferase 2 (CDS2, O95674); Cardiolipin synthase (CRLS1, Q9UJA2); CDP-diacylglycerol--glycerol-3-phosphate 3-phosphatidyltransferase, mitochondrial (PGS1, Q32NB8); Glycerol-3-phosphate acyltransferase 1, mitochondrial (GPAM, Q9HCL2); Glycerol-3-phosphate dehydrogenase [NAD(+)], cytoplasmic (GPD1, P21695); Phosphatidylglycerophosphatase and protein-tyrosine phosphatase 1 (PTPMT1, Q8WUK0); 1-acyl-sn-glycerol-3-phosphate acyltransferase epsilon (AGPAT5, Q9NUQ2)

Metabolites:
Anteisopentadecanoyl-CoA; CDP-DG(i-12:0/a-15:0); CDP-DG(i-16:0/i-15:0); CL(i-12:0/a-15:0/i-16:0/i-15:0); Coenzyme A; Cytidine monophosphate; Cytidine triphosphate; Dihydroxyacetone phosphate; Glycerol 3-phosphate; Hydrogen Ion; Isododecanoyl-CoA; LPA(i-12:0/0:0); NAD; NADH; PA(i-12:0/a-15:0); PG(i-12:0/a-15:0); PGP(i-12:0/a-15:0); Phosphate; Pyrophosphate; Water

References:
PMID 16678169, PMID 21173190, PMID 22409430, PMID 18238778, PMID 16460752, PMID 24549054, PMID 7772607, PMID 14702039, PMID 17974005